Microbial metabolism in diverse environments - Candidatus Nitrosotenuis sp. DW1
KEGG pathway niu01120
Organism: Candidatus Nitrosotenuis sp. DW1 (Prokaryotes > Archaea > Nitrososphaerota > Nitrosotenuis)
The steps and any description are KEGG's general ones. This genome's genes are matched to them by orthology.
Class: Pathway map

F420 biosynthesis, archaea (module M00378, complete in this genome):
1) 5-Amino-6-(1-D-ribitylamino)uracil <=> 5-Amino-5-(4-hydroxybenzyl)-6-(D-ribitylimino)-5,6-dihydrouracil. 5-Amino-6-(1-D-ribitylamino)uracil + L-Tyrosine + S-Adenosyl-L-methionine <=> 5-Amino-5-(4-hydroxybenzyl)-6-(D-ribitylimino)-5,6-dihydrouracil + Iminoglycine + L-Methionine + 5'-Deoxyadenosine (R12161, EC 2.5.1.147). Catalysed by 5-amino-6-(D-ribitylamino)uracil---L-tyrosine 4-hydroxyphenyl transferase: cofH (DSQ19_03440).
2) 5-Amino-5-(4-hydroxybenzyl)-6-(D-ribitylimino)-5,6-dihydrouracil <=> 7,8-Didemethyl-8-hydroxy-5-deazariboflavin. 5-Amino-5-(4-hydroxybenzyl)-6-(D-ribitylimino)-5,6-dihydrouracil + S-Adenosyl-L-methionine <=> 7,8-Didemethyl-8-hydroxy-5-deazariboflavin + Ammonia + L-Methionine + 5'-Deoxyadenosine (R12162, EC 4.3.1.32). Catalysed by 7,8-didemethyl-8-hydroxy-5-deazariboflavin synthase: DSQ19_03445.
3) New starting compound: (2S)-2-Phospholactate <=> (2S)-Lactyl-2-diphospho-5'-guanosine. (2S)-2-Phospholactate + GTP <=> (2S)-Lactyl-2-diphospho-5'-guanosine + Diphosphate (R09397, EC 2.7.7.68). Catalysed by 2-phospho-L-lactate/phosphoenolpyruvate guanylyltransferase: cofC (DSQ19_03540).
4) (2S)-Lactyl-2-diphospho-5'-guanosine + 7,8-Didemethyl-8-hydroxy-5-deazariboflavin <=> Coenzyme F420-0. 7,8-Didemethyl-8-hydroxy-5-deazariboflavin + (2S)-Lactyl-2-diphospho-5'-guanosine <=> Coenzyme F420-0 + GMP (R09398, EC 2.7.8.28). Catalysed by LPPG:FO 2-phospho-L-lactate transferase: DSQ19_03545.
5) Coenzyme F420-0 <=> Coenzyme F420-1. Coenzyme F420-0 + GTP + L-Glutamate <=> Coenzyme F420-1 + GDP + Orthophosphate (R09399, EC 6.3.2.31). Catalysed by coenzyme F420-0:L-glutamate ligase / coenzyme F420-1:gamma-L-glutamate ligase: cofE (DSQ19_03755).
6) Coenzyme F420-1 <=> Coenzyme F420. Coenzyme F420-1 + GTP + L-Glutamate <=> Coenzyme F420 + GDP + Orthophosphate (R09400, EC 6.3.2.34). Catalysed by coenzyme F420-0:L-glutamate ligase / coenzyme F420-1:gamma-L-glutamate ligase: cofE.

Assimilatory sulfate reduction, sulfate => H2S (module M00176, complete in this genome):
1) Sulfate <=> Adenylyl sulfate. ATP + Sulfate <=> Diphosphate + Adenylyl sulfate (R00529, EC 2.7.7.4). Catalysed by sulfate adenylyltransferase: sat (DSQ19_10230).
2) Adenylyl sulfate <=> 3'-Phosphoadenylyl sulfate. ATP + Adenylyl sulfate <=> ADP + 3'-Phosphoadenylyl sulfate (R00509, EC 2.7.1.25). Catalysed by adenylylsulfate kinase: cysC (DSQ19_10355).
3) 3'-Phosphoadenylyl sulfate <=> Sulfite. Thioredoxin + 3'-Phosphoadenylyl sulfate <=> Thioredoxin disulfide + Sulfite + Adenosine 3',5'-bisphosphate (R02021, EC 1.8.4.8). Catalysed by phosphoadenosine phosphosulfate reductase: DSQ19_10235.
4) Sulfite <=> Hydrogen sulfide. Hydrogen sulfide + 6 Oxidized ferredoxin + 3 H2O <=> Sulfite + 6 Reduced ferredoxin + 6 H+ (R00859, EC 1.8.7.1). Catalysed by sulfite reductase (ferredoxin): DSQ19_03800.

Reductive pentose phosphate cycle (Calvin cycle) (module M00165, partly present):
1) CO2 + D-Ribulose 1,5-bisphosphate <=> 3-Phospho-D-glycerate. Reaction R00024. No gene is listed for this step.
2) 3-Phospho-D-glycerate <=> 3-Phospho-D-glyceroyl phosphate. ATP + 3-Phospho-D-glycerate <=> ADP + 3-Phospho-D-glyceroyl phosphate (R01512, EC 2.7.2.3). Catalysed by phosphoglycerate kinase: pgk (DSQ19_02510).
3) 3-Phospho-D-glyceroyl phosphate <=> D-Glyceraldehyde 3-phosphate. D-Glyceraldehyde 3-phosphate + Orthophosphate + NAD+ <=> 3-Phospho-D-glyceroyl phosphate + NADH + H+ (R01061, EC 1.2.1.59). Catalysed by glyceraldehyde-3-phosphate dehydrogenase (NAD(P)+) (phosphorylating): DSQ19_04860. Alternatively: D-Glyceraldehyde 3-phosphate + Orthophosphate + NADP+ <=> 3-Phospho-D-glyceroyl phosphate + NADPH + H+ (R01063, EC 1.2.1.59). Catalysed by glyceraldehyde-3-phosphate dehydrogenase (NAD(P)+) (phosphorylating): DSQ19_04860.
4) D-Glyceraldehyde 3-phosphate <=> Glycerone phosphate (R01015, EC 5.3.1.1). Catalysed by triosephosphate isomerase (TIM): tpiA (DSQ19_05630).
5) D-Glyceraldehyde 3-phosphate + Glycerone phosphate <=> D-Fructose 1,6-bisphosphate. D-Fructose 1,6-bisphosphate <=> Glycerone phosphate + D-Glyceraldehyde 3-phosphate (R01068, EC 4.1.2.13). Catalysed by fructose 1,6-bisphosphate aldolase/phosphatase: DSQ19_06045; fructose-bisphosphate aldolase / 2-amino-3,7-dideoxy-D-threo-hept-6-ulosonate synthase: DSQ19_02830.
6) D-Fructose 1,6-bisphosphate <=> D-Fructose 6-phosphate. D-Fructose 1,6-bisphosphate + H2O <=> D-Fructose 6-phosphate + Orthophosphate (R00762, EC 3.1.3.11). Catalysed by fructose 1,6-bisphosphate aldolase/phosphatase: DSQ19_06045.
7) D-Fructose 6-phosphate + D-Glyceraldehyde 3-phosphate <=> D-Erythrose 4-phosphate + D-Xylulose 5-phosphate (R01067, EC 2.2.1.1). Catalysed by transketolase: DSQ19_08575, DSQ19_08580.
8) D-Erythrose 4-phosphate + Glycerone phosphate <=> Sedoheptulose 1,7-bisphosphate. Reaction R01829. No gene is listed for this step.
9) From the product of step 7: D-Erythrose 4-phosphate + D-Fructose 6-phosphate <=> Sedoheptulose 7-phosphate + D-Glyceraldehyde 3-phosphate. Sedoheptulose 7-phosphate + D-Glyceraldehyde 3-phosphate <=> D-Erythrose 4-phosphate + D-Fructose 6-phosphate (R08575, EC 2.2.1.2). Catalysed by transaldolase: fsa (DSQ19_08570).
10) From the product of step 8: Sedoheptulose 1,7-bisphosphate <=> Sedoheptulose 7-phosphate. Reaction R01845. No gene is listed for this step.
11) Sedoheptulose 7-phosphate + D-Glyceraldehyde 3-phosphate <=> D-Ribose 5-phosphate + D-Xylulose 5-phosphate (R01641, EC 2.2.1.1). Catalysed by transketolase: DSQ19_08575, DSQ19_08580.
12) D-Ribose 5-phosphate <=> D-Ribulose 5-phosphate (R01056, EC 5.3.1.6). Catalysed by ribose 5-phosphate isomerase A: DSQ19_09060.
13) From the product of step 11: D-Xylulose 5-phosphate <=> D-Ribulose 5-phosphate. Reaction R01529. No gene is listed for this step.
14) D-Ribulose 5-phosphate <=> D-Ribulose 1,5-bisphosphate. Reaction R01523. No gene is listed for this step.

Pentose phosphate pathway (Pentose phosphate cycle) (module M00004, partly present):
1) beta-D-Glucose 6-phosphate <=> D-Glucono-1,5-lactone 6-phosphate. Reaction R02736 or R10907. No gene is listed for this step.
2) D-Glucono-1,5-lactone 6-phosphate <=> 6-Phospho-D-gluconate. Reaction R02035. No gene is listed for this step.
3) 6-Phospho-D-gluconate <=> D-Ribulose 5-phosphate. Reaction R01528 or R10221. No gene is listed for this step.
4) D-Ribulose 5-phosphate <=> D-Xylulose 5-phosphate. Reaction R01529. No gene is listed for this step.
5) From the product of step 3: D-Ribulose 5-phosphate <=> D-Ribose 5-phosphate. Reaction R01056 (DSQ19_09060), as in step 12 of module M00165.
6) D-Ribose 5-phosphate + D-Xylulose 5-phosphate <=> Sedoheptulose 7-phosphate + D-Glyceraldehyde 3-phosphate. Reaction R01641 (DSQ19_08575, DSQ19_08580), as in step 11 of module M00165.
7) Sedoheptulose 7-phosphate + D-Glyceraldehyde 3-phosphate <=> D-Erythrose 4-phosphate + D-Fructose 6-phosphate. Reaction R08575 (fsa), as in step 9 of module M00165.
8) D-Erythrose 4-phosphate + D-Xylulose 5-phosphate <=> D-Fructose 6-phosphate + D-Glyceraldehyde 3-phosphate. Reaction R01067 (DSQ19_08575, DSQ19_08580), as in step 7 of module M00165.
9) D-Fructose 6-phosphate <=> alpha-D-Glucose 6-phosphate. alpha-D-Glucose 6-phosphate <=> D-Fructose 6-phosphate (R13199, EC 5.3.1.9). Catalysed by glucose/mannose-6-phosphate isomerase: DSQ19_01470.
10) alpha-D-Glucose 6-phosphate <=> beta-D-Glucose 6-phosphate (R02739, EC 5.3.1.9). Catalysed by glucose/mannose-6-phosphate isomerase: DSQ19_01470.

Further reactions:
* Acetyl-CoA <=> Malonyl-CoA. ATP + Acetyl-CoA + HCO3- <=> ADP + Orthophosphate + Malonyl-CoA (R00742, EC 6.4.1.2). Catalysed by acetyl-CoA/propionyl-CoA carboxylase: DSQ19_08785; acetyl-CoA/propionyl-CoA carboxylase: DSQ19_08790; biotin carboxyl carrier protein: DSQ19_08780.
* 3-Oxopropanoate <=> 3-Hydroxypropanoate. 3-Hydroxypropanoate + NADP+ <=> 3-Oxopropanoate + NADPH + H+ (R09289, EC 1.1.1.-). Catalysed by malonic semialdehyde reductase: DSQ19_06370, DSQ19_09545.
* 3-Hydroxypropionyl-CoA <=> Propenoyl-CoA. 3-Hydroxypropionyl-CoA <=> Propenoyl-CoA + H2O (R03045, EC 4.2.1.116). Catalysed by 3-hydroxypropionyl-coenzyme A dehydratase: DSQ19_03120.
* Propanoyl-CoA <=> (S)-Methylmalonyl-CoA. ATP + Propanoyl-CoA + HCO3- <=> ADP + Orthophosphate + (S)-Methylmalonyl-CoA (R01859, EC 6.4.1.3). Catalysed by acetyl-CoA/propionyl-CoA carboxylase: DSQ19_08785; acetyl-CoA/propionyl-CoA carboxylase: DSQ19_08790; biotin carboxyl carrier protein: DSQ19_08780.
* (S)-Methylmalonyl-CoA <=> (R)-Methylmalonyl-CoA. (R)-Methylmalonyl-CoA <=> (S)-Methylmalonyl-CoA (R02765, EC 5.1.99.1). Catalysed by methylmalonyl-CoA/ethylmalonyl-CoA epimerase: mce (DSQ19_05715).
* (R)-Methylmalonyl-CoA <=> Succinyl-CoA (R00833, EC 5.4.99.2). Catalysed by methylmalonyl-CoA mutase, N-terminal domain: DSQ19_05720; methylmalonyl-CoA mutase, C-terminal domain: DSQ19_05745.
* Succinate <=> Fumarate. Quinone + Succinate <=> Hydroquinone + Fumarate (R02164, EC 1.3.5.1). Catalysed by succinate dehydrogenase flavoprotein subunit: DSQ19_08865; succinate dehydrogenase iron-sulfur subunit: DSQ19_08850; succinate dehydrogenase cytochrome b subunit: DSQ19_08860; succinate dehydrogenase membrane anchor subunit: DSQ19_08855.
* 4-Hydroxybutyryl-CoA <=> Crotonoyl-CoA. 4-Hydroxybutyryl-CoA <=> Crotonoyl-CoA + H2O (R10782, EC 4.2.1.120). Catalysed by 4-hydroxybutyryl-CoA dehydratase / vinylacetyl-CoA-Delta-isomerase: DSQ19_09180.
* Crotonoyl-CoA <=> (S)-3-Hydroxybutanoyl-CoA. (S)-3-Hydroxybutanoyl-CoA <=> Crotonoyl-CoA + H2O (R03026, EC 4.2.1.17). Catalysed by enoyl-CoA hydratase / 3-hydroxyacyl-CoA dehydrogenase: DSQ19_06010.
* (S)-3-Hydroxybutanoyl-CoA <=> Acetoacetyl-CoA. (S)-3-Hydroxybutanoyl-CoA + NAD+ <=> Acetoacetyl-CoA + NADH + H+ (R01975, EC 1.1.1.35). Catalysed by enoyl-CoA hydratase / 3-hydroxyacyl-CoA dehydrogenase: DSQ19_06010.
* Acetoacetyl-CoA <=> Acetyl-CoA. 2 Acetyl-CoA <=> CoA + Acetoacetyl-CoA (R00238, EC 2.3.1.9). Catalysed by acetyl-CoA C-acetyltransferase: DSQ19_00805.
* Catechol <=> 2-Hydroxymuconate semialdehyde. Catechol + Oxygen <=> 2-Hydroxymuconate semialdehyde (R00816, EC 1.13.11.2). Catalysed by catechol 2,3-dioxygenase: DSQ19_02380.
* 2-Hydroxymuconate <=> gamma-Oxalocrotonate (R03966, EC 5.3.2.6). Catalysed by 4-oxalocrotonate tautomerase: DSQ19_00790.
* 4-Methylcatechol <=> 2-Hydroxy-5-methyl-cis,cis-muconic semialdehyde. 4-Methylcatechol + Oxygen <=> 2-Hydroxy-5-methyl-cis,cis-muconic semialdehyde (R05295, EC 1.13.11.2). Catalysed by catechol 2,3-dioxygenase: DSQ19_02380.
* 2-Hydroxy-5-methyl-cis,cis-muconate <=> 2-Oxo-5-methyl-cis-muconate (R05389, EC 5.3.2.6). Catalysed by 4-oxalocrotonate tautomerase: DSQ19_00790.
* Acetyl-CoA <=> Pyruvate. 2 Reduced ferredoxin + Acetyl-CoA + CO2 + 2 H+ <=> 2 Oxidized ferredoxin + Pyruvate + CoA (R01196, EC 1.2.7.11). Catalysed by 2-oxoglutarate/2-oxoacid ferredoxin oxidoreductase subunit alpha: DSQ19_02165; 2-oxoglutarate/2-oxoacid ferredoxin oxidoreductase subunit beta: DSQ19_02170.
* Oxaloacetate <=> (S)-Malate. (S)-Malate + NAD+ <=> Oxaloacetate + NADH + H+ (R00342, EC 1.1.1.37). Catalysed by malate dehydrogenase: DSQ19_01005, DSQ19_01860.
* Succinate <=> Succinyl-CoA. ATP + Succinate + CoA <=> ADP + Orthophosphate + Succinyl-CoA (R00405, EC 6.2.1.5). Catalysed by succinyl-CoA synthetase alpha subunit: DSQ19_06565; succinyl-CoA synthetase beta subunit: DSQ19_06560.
* Succinyl-CoA <=> 2-Oxoglutarate. 2 Reduced ferredoxin + Succinyl-CoA + CO2 + 2 H+ <=> 2 Oxidized ferredoxin + 2-Oxoglutarate + CoA (R01197, EC 1.2.7.11, 1.2.7.3). Catalysed by 2-oxoglutarate/2-oxoacid ferredoxin oxidoreductase subunit alpha: DSQ19_02165; 2-oxoglutarate/2-oxoacid ferredoxin oxidoreductase subunit beta: DSQ19_02170.
* Isocitrate <=> cis-Aconitate. Isocitrate <=> cis-Aconitate + H2O (R01900, EC 4.2.1.3). Catalysed by aconitate hydratase: DSQ19_08330.
* cis-Aconitate <=> Citrate. Citrate <=> cis-Aconitate + H2O (R01325, EC 4.2.1.3). Catalysed by aconitate hydratase: DSQ19_08330.
* (2S)-Ethylmalonyl-CoA <=> (2R)-Ethylmalonyl-CoA (R09979, EC 5.1.99.1). Catalysed by methylmalonyl-CoA/ethylmalonyl-CoA epimerase: mce.
* Oxaloacetate + Acetyl-CoA <=> Citrate. Citrate + CoA <=> Acetyl-CoA + H2O + Oxaloacetate (R00351, EC 2.3.3.1, 2.3.3.5). Catalysed by citrate synthase: DSQ19_06340.
* 5-Oxopentanoate <=> Glutarate. 5-Oxopentanoate + NAD+ + H2O <=> Glutarate + NADH + H+ (R02401, EC 1.2.1.20). Catalysed by succinate-semialdehyde dehydrogenase / glutarate-semialdehyde dehydrogenase: DSQ19_04060.
* (S)-2-Hydroxyglutarate <=> 2-Oxoglutarate. (S)-2-Hydroxyglutarate + Quinone <=> 2-Oxoglutarate + Hydroquinone (R12217, EC 1.1.5.13). Catalysed by (S)-2-hydroxyglutarate dehydrogenase: DSQ19_02145.
* Glycine <=> L-Serine. 5,10-Methylenetetrahydrofolate + Glycine + H2O <=> Tetrahydrofolate + L-Serine (R00945, EC 2.1.2.1). Catalysed by glycine hydroxymethyltransferase: DSQ19_10495.
* Hydroxypyruvate <=> D-Glycerate. D-Glycerate + NAD+ <=> Hydroxypyruvate + NADH + H+ (R01388, EC 1.1.1.26). Catalysed by glyoxylate reductase: DSQ19_02155.
* D-Glycerate <=> 2-Phospho-D-glycerate. D-Glycerate + ATP <=> 2-Phospho-D-glycerate + ADP (R08572, EC 2.7.1.165). Catalysed by glycerate 2-kinase: DSQ19_06360.
* 2-Phospho-D-glycerate <=> Phosphoenolpyruvate. 2-Phospho-D-glycerate <=> Phosphoenolpyruvate + H2O (R00658, EC 4.2.1.11). Catalysed by enolase 1/2/3: DSQ19_01745.
* trans-Cinnamate <=> cis-3-(3-Carboxyethenyl)-3,5-cyclohexadiene-1,2-diol. trans-Cinnamate + Oxygen + NADH + H+ <=> cis-3-(3-Carboxyethenyl)-3,5-cyclohexadiene-1,2-diol + NAD+ (R06783, EC 1.14.12.19). Catalysed by 3-phenylpropionate/trans-cinnamate dioxygenase ferredoxin component: DSQ19_01695, DSQ19_02490.
* 5-Methyl-5,6,7,8-tetrahydromethanopterin + Coenzyme M => 2-(Methylthio)ethanesulfonate. 5-Methyl-5,6,7,8-tetrahydromethanopterin + Coenzyme M + 2 Sodium cation(side 1) <=> 5,6,7,8-Tetrahydromethanopterin + 2-(Methylthio)ethanesulfonate + 2 Sodium cation(side 2) (R04347, EC 7.2.1.4). Catalysed by tetrahydromethanopterin S-methyltransferase subunit A: DSQ19_00180.
* Acetate <=> Acetyl-CoA. ATP + Acetate + CoA <=> AMP + Diphosphate + Acetyl-CoA (R00235, EC 6.2.1.1). Catalysed by acetyl-CoA synthetase: DSQ19_05175.
* 10-Formyltetrahydrofolate <=> 5,10-Methenyltetrahydrofolate. 5,10-Methenyltetrahydrofolate + H2O <=> 10-Formyltetrahydrofolate + H+ (R01655, EC 3.5.4.9). Catalysed by methylenetetrahydrofolate dehydrogenase (NADP+) / methenyltetrahydrofolate cyclohydrolase: DSQ19_06535.
* 5,10-Methenyltetrahydrofolate <=> 5,10-Methylenetetrahydrofolate. 5,10-Methylenetetrahydrofolate + NADP+ <=> 5,10-Methenyltetrahydrofolate + NADPH (R01220, EC 1.5.1.5). Catalysed by methylenetetrahydrofolate dehydrogenase (NADP+) / methenyltetrahydrofolate cyclohydrolase: DSQ19_06535.
* (2R)-3-Sulfolactate <=> 3-Sulfopyruvate. (2R)-3-Sulfolactate + NAD+ <=> 3-Sulfopyruvate + NADH + H+ (R07136, EC 1.1.1.37). Catalysed by malate dehydrogenase: DSQ19_01005, DSQ19_01860.
* 3-Sulfopyruvate <=> Sulfoacetaldehyde. 3-Sulfopyruvate <=> Sulfoacetaldehyde + CO2 (R05774, EC 4.1.1.79). Catalysed by sulfopyruvate decarboxylase subunit beta: DSQ19_09565.
* L-Aspartate <=> 4-Phospho-L-aspartate. ATP + L-Aspartate <=> ADP + 4-Phospho-L-aspartate (R00480, EC 2.7.2.4). Catalysed by aspartate kinase: DSQ19_00215, DSQ19_09380.
* 4-Phospho-L-aspartate <=> L-Aspartate 4-semialdehyde. L-Aspartate 4-semialdehyde + Orthophosphate + NADP+ <=> 4-Phospho-L-aspartate + NADPH + H+ (R02291, EC 1.2.1.11). Catalysed by aspartate-semialdehyde dehydrogenase: asd (DSQ19_01275).
* Ammonia <=> Hydroxylamine. Ammonia + Oxygen + Ubiquinol <=> Hydroxylamine + H2O + Ubiquinone (R00148, EC 1.14.99.39). Catalysed by methane/ammonia monooxygenase subunit B: DSQ19_08475; methane/ammonia monooxygenase subunit C: DSQ19_08470; ammonia monooxygenase subunit A: DSQ19_08460.
* Nitrite <=> Nitric oxide. Nitric oxide + H2O + Ferricytochrome c <=> Nitrite + Ferrocytochrome c + H+ (R00783, EC 1.7.2.1). Catalysed by nitrite reductase (NO-forming): DSQ19_07150.
* Nitrite <=> Nitric oxide. Nitric oxide + H2O + Oxidized azurin <=> Nitrite + Reduced azurin + H+ (R00785, EC 1.7.2.1). Catalysed by nitrite reductase (NO-forming): DSQ19_07150.
* Methane <=> Methanol. Methane + Hydroquinone + Oxygen <=> Methanol + Quinone + H2O (R09518, EC 1.14.18.3). Catalysed by methane monooxygenase subunit A: DSQ19_08460; methane/ammonia monooxygenase subunit B: DSQ19_08475; methane/ammonia monooxygenase subunit C: DSQ19_08470.
* (Z)-But-2-ene-1,2,3-tricarboxylate <=> (2S,3R)-3-Hydroxybutane-1,2,3-tricarboxylate. (2S,3R)-3-Hydroxybutane-1,2,3-tricarboxylate <=> (Z)-But-2-ene-1,2,3-tricarboxylate + H2O (R04425, EC 4.2.1.99). Catalysed by aconitate hydratase A / 2-methylisocitrate dehydratase: DSQ19_08330.
* Glycolate <=> Glyoxylate. Glycolate + NAD+ <=> Glyoxylate + NADH + H+ (R00717, EC 1.1.1.26). Catalysed by glyoxylate reductase: DSQ19_02155.
* 3-Hydroxypropionyl-CoA <=> 3-Hydroxypropanoate. 3-Hydroxypropionyl-CoA + Orthophosphate + ADP <=> 3-Hydroxypropanoate + CoA + ATP (R03157, EC 6.2.1.-). Catalysed by 3-hydroxypropionyl-CoA synthetase (ADP-forming): DSQ19_07335.
* Phosphoenolpyruvate <=> 3-Phosphonopyruvate (R00661, EC 5.4.2.9). Catalysed by phosphoenolpyruvate phosphomutase: DSQ19_09555.
* Phosphoenolpyruvate <=> Enolpyruvoyl-2-diphospho-5'-guanosine. Phosphoenolpyruvate + GTP <=> Enolpyruvoyl-2-diphospho-5'-guanosine + Diphosphate (R12646, EC 2.7.7.105). Catalysed by 2-phospho-L-lactate/phosphoenolpyruvate guanylyltransferase: cofC.
* Enolpyruvoyl-2-diphospho-5'-guanosine + 7,8-Didemethyl-8-hydroxy-5-deazariboflavin <=> Dehydro coenzyme F420-0. Enolpyruvoyl-2-diphospho-5'-guanosine + 7,8-Didemethyl-8-hydroxy-5-deazariboflavin <=> GMP + Dehydro coenzyme F420-0 (R12648, EC 2.7.8.28). Catalysed by LPPG:FO 2-phospho-L-lactate transferase: DSQ19_03545.
* Succinate semialdehyde <=> Succinate. Succinate semialdehyde + NAD+ + H2O <=> Succinate + NADH + H+ (R00713, EC 1.2.1.16). Catalysed by succinate-semialdehyde dehydrogenase / glutarate-semialdehyde dehydrogenase: DSQ19_04060.
* Succinate semialdehyde <=> Succinate. Succinate semialdehyde + NADP+ + H2O <=> Succinate + NADPH + H+ (R00714, EC 1.2.1.16, 1.2.1.79). Catalysed by succinate-semialdehyde dehydrogenase / glutarate-semialdehyde dehydrogenase: DSQ19_04060.
* 4-Hydroxybutanoic acid <=> 4-Hydroxybutyryl-CoA. 4-Hydroxybutanoic acid + ATP + CoA <=> 4-Hydroxybutyryl-CoA + ADP + Orthophosphate (R10758, EC 6.2.1.56). Catalysed by 4-hydroxybutyrate---CoA ligase (ADP-forming): DSQ19_09230.
* L-Glutamate <=> 2-Oxoglutarate. L-Glutamate + NAD+ + H2O <=> 2-Oxoglutarate + Ammonia + NADH + H+ (R00243, EC 1.4.1.2). Catalysed by glutamate dehydrogenase: DSQ19_07355.
* 4-Aminobutanoate <=> Succinate semialdehyde. 4-Aminobutanoate + 2-Oxoglutarate <=> Succinate semialdehyde + L-Glutamate (R01648, EC 2.6.1.19). Catalysed by 4-aminobutyrate aminotransferase: DSQ19_00385.
* L-Glutamate <=> L-Glutamyl-tRNA(Glu). tRNA(Glu) + L-Glutamate + ATP <=> L-Glutamyl-tRNA(Glu) + Diphosphate + AMP (R05578, EC 6.1.1.17). Catalysed by glutamyl-tRNA synthetase: DSQ19_01705.
* L-Glutamyl-tRNA(Glu) <=> (S)-4-Amino-5-oxopentanoate. L-Glutamyl-tRNA(Glu) + NADPH + H+ <=> (S)-4-Amino-5-oxopentanoate + tRNA(Glu) + NADP+ (R04109, EC 1.2.1.70). Catalysed by glutamyl-tRNA reductase: DSQ19_02565, hemA (DSQ19_03150).
* (S)-4-Amino-5-oxopentanoate <=> 5-Aminolevulinate. 5-Aminolevulinate <=> (S)-4-Amino-5-oxopentanoate (R02272, EC 5.4.3.8). Catalysed by glutamate-1-semialdehyde 2,1-aminomutase: hemL (DSQ19_02460), DSQ19_05980.
* 5-Aminolevulinate <=> Porphobilinogen. 2 5-Aminolevulinate <=> Porphobilinogen + 2 H2O (R00036, EC 4.2.1.24). Catalysed by porphobilinogen synthase: DSQ19_02560.
* Porphobilinogen <=> Hydroxymethylbilane. 4 Porphobilinogen + H2O <=> Hydroxymethylbilane + 4 Ammonia (R00084, EC 2.5.1.61). Catalysed by hydroxymethylbilane synthase: DSQ19_02465.
* Hydroxymethylbilane <=> Uroporphyrinogen III. Hydroxymethylbilane <=> Uroporphyrinogen III + H2O (R03165, EC 4.2.1.75). Catalysed by uroporphyrinogen-III synthase: DSQ19_02475.
* Uroporphyrinogen III <=> Precorrin 2. 2 S-Adenosyl-L-methionine + Uroporphyrinogen III <=> 2 S-Adenosyl-L-homocysteine + Precorrin 2 (R03194, EC 2.1.1.107). Catalysed by uroporphyrin-III C-methyltransferase: cobA (DSQ19_02470).
* Isocitrate <=> 2-Oxoglutarate. Isocitrate + NAD+ <=> 2-Oxoglutarate + CO2 + NADH + H+ (R00709, EC 1.1.1.41). Catalysed by isocitrate dehydrogenase (NAD+): DSQ19_07765.
* 3-Phospho-D-glycerate <=> 3-Phosphonooxypyruvate. 3-Phospho-D-glycerate + NAD+ <=> 3-Phosphonooxypyruvate + NADH + H+ (R01513, EC 1.1.1.95). Catalysed by D-3-phosphoglycerate dehydrogenase / 2-oxoglutarate reductase: DSQ19_07145.
* D-Ribose 5-phosphate <=> 5-Phospho-alpha-D-ribose 1-diphosphate. ATP + D-Ribose 5-phosphate <=> AMP + 5-Phospho-alpha-D-ribose 1-diphosphate (R01049, EC 2.7.6.1). Catalysed by ribose-phosphate pyrophosphokinase: DSQ19_01115, DSQ19_10380.
* L-Serine <=> 5,10-Methylenetetrahydromethanopterin. L-Serine + 5,6,7,8-Tetrahydromethanopterin <=> 5,10-Methylenetetrahydromethanopterin + Glycine + H2O (R09099, EC 2.1.2.1). Catalysed by glycine hydroxymethyltransferase: DSQ19_10495.
* 2-Phospho-D-glycerate <=> 3-Phospho-D-glycerate (R01518, EC 5.4.2.11, 5.4.2.12). Catalysed by 2,3-bisphosphoglycerate-dependent phosphoglycerate mutase: DSQ19_09490; 2,3-bisphosphoglycerate-independent phosphoglycerate mutase: DSQ19_02750.
* alpha-D-Glucose 6-phosphate <=> beta-D-Fructose 6-phosphate (R02740, EC 5.3.1.9). Catalysed by glucose/mannose-6-phosphate isomerase: DSQ19_01470.
* 4-Hydroxybenzoate <=> Phenol. 4-Hydroxybenzoate <=> Phenol + CO2 (R01238, EC 4.1.1.61). Catalysed by flavin prenyltransferase: DSQ19_04520.
* 2,3-Dihydroxytoluene <=> 2-Hydroxy-6-keto-2,4-heptadienoate. 2,3-Dihydroxytoluene + Oxygen <=> 2-Hydroxy-6-keto-2,4-heptadienoate (R04089, EC 1.13.11.2). Catalysed by catechol 2,3-dioxygenase: DSQ19_02380.
* Links Coenzyme M + 5-Methyl-H4SPT and 2-(Methylthio)ethanesulfonate + Tetrahydrosarcinapterin. 5-Methyl-H4SPT + Coenzyme M + 2 Sodium cation(side 1) <=> Tetrahydrosarcinapterin + 2-(Methylthio)ethanesulfonate + 2 Sodium cation(side 2) (R12291, EC 7.2.1.4). Catalysed by tetrahydromethanopterin S-methyltransferase subunit A: DSQ19_00180.
* Urea <=> HCO3- + Ammonia. Urea + 2 H2O <=> HCO3- + 2 Ammonia (R13420, EC 3.5.1.5). Catalysed by urease subunit alpha: ureC (DSQ19_09120); urease subunit beta: DSQ19_09125; urease subunit gamma: DSQ19_09130, DSQ19_09255.
* Ammonia <=> L-Glutamine. ATP + L-Glutamate + Ammonia <=> ADP + Orthophosphate + L-Glutamine (R00253, EC 6.3.1.2). Catalysed by glutamine synthetase: glnA (DSQ19_10480).
* 3'-Phosphoadenylyl sulfate <=> Adenylyl sulfate. 3'-Phosphoadenylyl sulfate + H2O <=> Adenylyl sulfate + Orthophosphate (R00508, EC 3.1.3.7). Catalysed by 3'(2'), 5'-bisphosphate nucleotidase: DSQ19_10350.
* Hydrogen sulfide <=> Polysulfide. n Hydrogen sulfide + n Quinone <=> Polysulfide + n Hydroquinone (R10152, EC 1.8.5.4). Catalysed by sulfide:quinone oxidoreductase: DSQ19_10455.
* Thiosulfate <=> Sulfite. Thiosulfate + Cyanide ion <=> Sulfite + Thiocyanate (R01931, EC 2.8.1.1). Catalysed by thiosulfate/3-mercaptopyruvate sulfurtransferase: DSQ19_00520, DSQ19_02280, DSQ19_02295, DSQ19_03805.
* D-Glucose 1-phosphate <=> UDP-glucose. UTP + D-Glucose 1-phosphate <=> Diphosphate + UDP-glucose (R00289, EC 2.7.7.9). Catalysed by UTP--glucose-1-phosphate uridylyltransferase: DSQ19_09805.
* UDP-glucose <=> UDP-glucuronate. UDP-glucose + H2O + 2 NAD+ <=> UDP-glucuronate + 2 NADH + 2 H+ (R00286, EC 1.1.1.22). Catalysed by UDPglucose 6-dehydrogenase: DSQ19_09810.
* O-Phospho-L-serine <=> L-Serine. O-Phospho-L-serine + H2O <=> L-Serine + Orthophosphate (R00582, EC 3.1.3.3). Catalysed by phosphoserine phosphatase: serB (DSQ19_03750).
* Ethanol <=> Acetaldehyde. Ethanol + NAD+ <=> Acetaldehyde + NADH + H+ (R00754, EC 1.1.1.1). Catalysed by alcohol dehydrogenase, propanol-preferring: DSQ19_02655, DSQ19_06765.
* D-Fructose 1-phosphate <=> Glycerone phosphate. D-Fructose 1-phosphate <=> Glycerone phosphate + D-Glyceraldehyde (R02568, EC 4.1.2.13). Catalysed by fructose 1,6-bisphosphate aldolase/phosphatase: DSQ19_06045; fructose-bisphosphate aldolase / 2-amino-3,7-dideoxy-D-threo-hept-6-ulosonate synthase: DSQ19_02830.
* D-Glucose 1-phosphate <=> alpha-D-Glucose 6-phosphate (R00959, EC 5.4.2.2). Catalysed by phosphomannomutase / phosphoglucomutase: glmM (DSQ19_09020).
* Benzoyl phosphate <=> Benzoate. Benzoyl phosphate + H2O <=> Benzoate + Orthophosphate (R01421, EC 3.6.1.7). Catalysed by acylphosphatase: DSQ19_09905.
* L-Homoserine <=> O-Phospho-L-homoserine. ATP + L-Homoserine <=> ADP + O-Phospho-L-homoserine (R01771, EC 2.7.1.39). Catalysed by homoserine kinase: DSQ19_10275.
* O-Phospho-L-homoserine <=> L-Threonine. O-Phospho-L-homoserine + H2O <=> L-Threonine + Orthophosphate (R01466, EC 4.2.3.1). Catalysed by threonine synthase: thrC (DSQ19_01460), thrC (DSQ19_04870).
* meso-2,6-Diaminoheptanedioate <=> L-Lysine. meso-2,6-Diaminoheptanedioate <=> L-Lysine + CO2 (R00451, EC 4.1.1.20). Catalysed by diaminopimelate decarboxylase: DSQ19_01240.
* 3-Sulfocatechol <=> 2-Hydroxymuconate. 3-Sulfocatechol + Oxygen + H2O <=> 2-Hydroxymuconate + Sulfite (R07795, EC 1.13.11.2). Catalysed by catechol 2,3-dioxygenase: DSQ19_02380.
* trans-3-Chloro-2-propene-1-ol <=> trans-3-Chloroallyl aldehyde. trans-3-Chloro-2-propene-1-ol + NAD+ <=> trans-3-Chloroallyl aldehyde + NADH + H+ (R05233, EC 1.1.1.1). Catalysed by alcohol dehydrogenase, propanol-preferring: DSQ19_02655, DSQ19_06765.
* cis-3-Chloro-2-propene-1-ol <=> cis-3-Chloroallyl aldehyde. cis-3-Chloro-2-propene-1-ol + NAD+ <=> cis-3-Chloroallyl aldehyde + NADH + H+ (R05234, EC 1.1.1.1). Catalysed by alcohol dehydrogenase, propanol-preferring: DSQ19_02655, DSQ19_06765.
* 3-Vinylcatechol <=> 2-Hydroxy-6-oxoocta-2,4,7-trienoate. 3-Vinylcatechol + Oxygen <=> 2-Hydroxy-6-oxoocta-2,4,7-trienoate (R05404, EC 1.13.11.2). Catalysed by catechol 2,3-dioxygenase: DSQ19_02380.
* Phenylpropanoate <=> cis-3-(Carboxy-ethyl)-3,5-cyclo-hexadiene-1,2-diol. Phenylpropanoate + Oxygen + NADH + H+ <=> cis-3-(Carboxy-ethyl)-3,5-cyclo-hexadiene-1,2-diol + NAD+ (R06782, EC 1.14.12.19). Catalysed by 3-phenylpropionate/trans-cinnamate dioxygenase ferredoxin component: DSQ19_01695, DSQ19_02490.
* 4-Chlorocatechol <=> 5-Chloro-2-hydroxymuconic semialdehyde. 4-Chlorocatechol + Oxygen <=> 5-Chloro-2-hydroxymuconic semialdehyde (R05406, EC 1.13.11.2). Catalysed by catechol 2,3-dioxygenase: DSQ19_02380.
* 1-Hydroxymethylnaphthalene <=> 1-Naphthaldehyde. 1-Hydroxymethylnaphthalene + NAD+ <=> 1-Naphthaldehyde + NADH + H+ (R06917, EC 1.1.1.1). Catalysed by alcohol dehydrogenase, propanol-preferring: DSQ19_02655, DSQ19_06765.
* (2-Naphthyl)methanol <=> 2-Naphthaldehyde. (2-Naphthyl)methanol + NAD+ <=> 2-Naphthaldehyde + NADH + H+ (R06927, EC 1.1.1.1). Catalysed by alcohol dehydrogenase, propanol-preferring: DSQ19_02655, DSQ19_06765.

Modules complete in this genome:
* F420 biosynthesis, archaea (M00378)
* Assimilatory sulfate reduction, sulfate => H2S (M00176)

Related pathways:
* Glycolysis / Gluconeogenesis; Citrate cycle (TCA cycle); Pentose phosphate pathway; Fructose and mannose metabolism; Ascorbate and aldarate metabolism; Purine metabolism; Glycine, serine and threonine metabolism; Lysine biosynthesis; Lysine degradation; Tyrosine metabolism; Phenylalanine metabolism; Benzoate degradation; Inositol phosphate metabolism; Pyruvate metabolism; Xylene degradation; Chloroalkane and chloroalkene degradation; Naphthalene degradation; Aminobenzoate degradation; Glyoxylate and dicarboxylate metabolism; Methane metabolism; Carbon fixation by Calvin cycle; Other carbon fixation pathways; Vitamin B6 metabolism; Nicotinate and nicotinamide metabolism; Nitrogen metabolism; Sulfur metabolism
